Generated by homology with MetaCyc database (JunGeng/Microbiota-D3): L-arginine biosynthesis IV (archaebacteria)
Organism: Coprococcus eutactus ATCC 27759
5 reactions and 6 genes.

- C-terminal-gamma-(5-phospho-L-glutamyl )-L-glutamate group + NADPH + H+ -> C-terminal-gamma-(L-glutamyl 5-semialdehyde)-L-glutamyl group + NADP+ + phosphate in the system. [LysW]-L-glutamate 5-phosphate reductase (EC 1.2.1.38), encoded by argC.
- 2 ATP + L-glutamine + hydrogencarbonate + H2O -> 2 ADP + carbamoyl phosphate + L-glutamate + 2 H+ + phosphate in the system. carbamoyl phosphate synthase;carbamoyl-phosphate synthetase;carbamoyl phosphate synthetase;glutamine-dependent carbamoyl-phosphate synthase;carbamoyl-phosphate synthase (glutamine-hydrolysing) (EC 6.3.5.5), encoded by carB or NQ536_RS07160 or carB.
- carbamoyl phosphate + L-ornithine <-> L-citrulline + H+ + phosphate in the system. L-ornithine carbamoyltransferase;ornithine carbamoyltransferase, catabolic (EC 2.1.3.3), encoded by NQ536_RS13035.
- ATP + L-aspartate + L-citrulline -> AMP + L-arginino-succinate + diphosphate + H+ in the system. arginosuccinate synthetase;argininosuccinate synthase (EC 6.3.4.5), encoded by NQ536_RS04265.
- L-arginino-succinate <-> L-arginine + fumarate in the system. argininosuccinate lyase;argininosuccinase (EC 4.3.2.1), encoded by argH.

Genes: argC, NQ536_RS04265, argH, carB, NQ536_RS07160, NQ536_RS13035